One subsystem of The Consensus Genome-Scale Metabolic Model of Yeast (hongzhonglu/digital_cell_course), a genome-scale metabolic model of Saccharomyces cerevisiae S288C: 7 reactions and 19 genes.

- UDP-D-glucose [cytoplasm] => (1->3)-beta-D-glucan [cell envelope] + H+ [cytoplasm] + UDP [cytoplasm]. 1,3-beta-glucan synthase (EC 2.4.1.34), encoded by (RHO1 [YPR165W] and FKS1 [YLR342W]) or (RHO1 [YPR165W] and GSC2 [YGR032W]) or (RHO1 [YPR165W] and FKS3 [YMR306W]). PMID 7649185. MetaNetX ID curated (PR #220)
- UDP-D-glucose [cytoplasm] => (1->6)-beta-D-glucan [cell envelope] + H+ [cytoplasm] + UDP [cytoplasm]. 1,6-beta-glucan synthase, encoded by SKN1 [YGR143W] or KRE6 [YPR159W]. PMID 8321211.
- D-glucose 6-phosphate + UDP-D-glucose => alpha,alpha-trehalose 6-phosphate + H+ + UDP in the cytoplasm. alpha,alpha-trehalose-phosphate synthase (UDP-forming) (EC 2.4.1.15, 3.1.3.12), encoded by (TPS1 [YBR126C] and TPS2 [YDR074W] and TSL1 [YML100W]) or (TPS1 [YBR126C] and TPS2 [YDR074W] and TPS3 [YMR261C]). PMID 21623372. MetaNetX ID curated (PR #220)
- alpha,alpha-trehalose 6-phosphate + H2O => phosphate + trehalose in the cytoplasm. trehalose-phosphatase (EC 2.4.1.15, 3.1.3.12), encoded by (TPS1 [YBR126C] and TPS2 [YDR074W] and TSL1 [YML100W]) or (TPS1 [YBR126C] and TPS2 [YDR074W] and TPS3 [YMR261C]). PMID 21623372.
- (1->3)-beta-D-glucan + H2O => D-glucose in the extracellular. exo-1,3-beta-glucan glucohydrase (EC 3.2.1.58, 3.2.1.6), encoded by EXG2 [YDR261C] or BGL2 [YGR282C] or EXG1 [YLR300W] or DSE4 [YNR067C] or SPR1 [YOR190W]. PMID 8458852.
- UDP-D-glucose => glycogen + H+ + UDP in the cytoplasm. glycogen (starch) synthase (EC 2.4.1.11, 2.4.1.186), encoded by (GSY1 [YFR015C] and GLG2 [YJL137C]) or (GSY1 [YFR015C] and GLG1 [YKR058W]) or (GLG2 [YJL137C] and GSY2 [YLR258W]) or (GLG1 [YKR058W] and GSY2 [YLR258W]). PMID 8900126. MetaNetX ID curated (PR #220) | model.S(610,399) curated (PR #222)
- H2O + 6-O-alpha-D-glucopyranosyl-D-fructofuranose => D-fructose + D-glucose in the cytoplasm. alpha-glucosidase (EC 3.2.1.20), no gene assigned. added after the Biolog update (PR #149); sabiork:11700;6-O-alpha-D-glucopyranosyl-D-fructofuranose_C Source

Subsystem: Starch and sucrose metabolism